Arginine and proline metabolism in an organism or community that the file does not name
Subsystem of lane122s000601_bin.6.o (franciscozorrilla/soil_auxo), a genome-scale metabolic model of an organism or community that the file does not name. It holds 32 reactions and 26 genes.
The model file names no subsystems; reactions are grouped by the subsystem or pathway that their identifiers have in BiGG, VMH, KEGG or MetaCyc, so a group may be only a fragment of its pathway.

- 4-Aminobutanal + H2O + NAD+ => 4-Aminobutanoate + 2 H+ + NADH in the cytosol. Aminobutyraldehyde dehydrogenase (EC 1.2.1.-, 1.2.1.19, 1.2.1.3), encoded by k141_243575_flag_1_multi_3_0000_len_5041_4.
- N-Acetyl-L-glutamate + ATP => N-Acetyl-L-glutamyl 5-phosphate + ADP in the cytosol. Acetylglutamate kinase (EC 2.7.2.8), encoded by k141_457709_flag_1_multi_4_0000_len_2978_4.
- N-Acetyl-L-glutamate 5-semialdehyde + NADP+ + Phosphate <=> N-Acetyl-L-glutamyl 5-phosphate + H+ + NADPH in the cytosol. N-acetyl-g-glutamyl-phosphate reductase (EC 1.2.1.38), no gene assigned.
- N2-Acetyl-L-ornithine + H2O => Acetate + Ornithine in the cytosol. Acetylornithine deacetylase (EC 3.5.1.14, 3.5.1.16), encoded by k141_595707_flag_1_multi_3_0000_len_7163_7.
- Carbamoyl phosphate + Ornithine <=> L-Citrulline + H+ + Phosphate in the cytosol. Ornithine carbamoyltransferase (EC 2.1.3.3), encoded by k141_515775_flag_1_multi_4_0000_len_3040_1.
- L-Aspartate + ATP + L-Citrulline => AMP + N(omega)-(L-Arginino)succinate + H+ + Diphosphate in the cytosol. Argininosuccinate synthase (EC 6.3.4.5), no gene assigned.
- N(omega)-(L-Arginino)succinate <=> L-Arginine + Fumarate in the cytosol. Argininosuccinate lyase (EC 4.3.2.1), encoded by k141_264960_flag_1_multi_3_0000_len_3331_1.
- L-Arginine + Succinyl-CoA => CoA + H+ + N2-Succinyl-L-arginine in the cytosol. Arginine succinyltransferase (EC 2.3.1.109), encoded by k141_434597_flag_1_multi_4_0000_len_1739_2.
- 2 H2O + 2 H+ + N2-Succinyl-L-arginine => CO2 + 2 Ammonium + N2-Succinyl-L-ornithine in the cytosol. Succinylarginine dihydrolase (EC 3.5.3.23), encoded by k141_260944_flag_1_multi_4_0000_len_4070_6.
- 2-Oxoglutarate + N2-Succinyl-L-ornithine => L-Glutamate + N2-Succinyl-L-glutamate 5-semialdehyde in the cytosol. Succinylornithine transaminase (EC 2.6.1.81), encoded by k141_310814_flag_1_multi_3_0000_len_1970_2.
- N2-Acetyl-L-ornithine + 2-Oxoglutarate <=> N-Acetyl-L-glutamate 5-semialdehyde + L-Glutamate in the cytosol. Acetylornithine transaminase (EC 2.6.1.11), encoded by k141_310814_flag_1_multi_3_0000_len_1970_2.
- N-Acetyl-L-glutamate 5-semialdehyde + H2O => Acetate + L-Glutamate 5-semialdehyde in the cytosol. N-acetylornithine deacetylase, encoded by k141_595707_flag_1_multi_3_0000_len_7163_7.
- 2-Oxoglutarate + Ornithine <=> L-Glutamate 5-semialdehyde + L-Glutamate in the cytosol. Ornithine transaminase (EC 2.6.1.13), encoded by k141_310814_flag_1_multi_3_0000_len_1970_2.
- ATP + L-Glutamate => ADP + L-Glutamate 5-phosphate in the cytosol. Glutamate 5-kinase (EC 2.7.2.11), encoded by k141_338007_flag_1_multi_3_0000_len_2127_1 or k141_607969_flag_1_multi_2_0000_len_2441_4.
- L-Glutamate 5-phosphate + H+ + NADPH => L-Glutamate 5-semialdehyde + NADP+ + Phosphate in the cytosol. Glutamate-5-semialdehyde dehydrogenase (EC 1.2.1.41), encoded by k141_598035_flag_1_multi_4_0000_len_4148_3.
- H2O + NAD+ + N2-Succinyl-L-glutamate 5-semialdehyde => 2 H+ + NADH + N2-Succinyl-L-glutamate in the cytosol. Succinylglutamic semialdehyde dehydrogenase (EC 1.2.1.71), encoded by k141_260944_flag_1_multi_4_0000_len_4070_7 or k141_434597_flag_1_multi_4_0000_len_1739_1.
- H2O + N2-Succinyl-L-glutamate => L-Glutamate + Succinate in the cytosol. Succinylglutamate desuccinylase (EC 3.5.1.96), encoded by k141_281035_flag_1_multi_4_0000_len_7825_3.
- Ornithine <=> Ammonium + L-Proline in the cytosol. Ornithine cyclodeaminase (EC 4.3.1.12), encoded by k141_589339_flag_1_multi_3_0000_len_1858_2.
- FAD + L-Proline => 1-Pyrroline-5-carboxylate + FADH2 + H+ in the cytosol. Proline dehydrogenase (EC 1.5.-.-, 1.5.99.8), encoded by k141_20435_flag_1_multi_2_0000_len_2003_1 or k141_529350_flag_1_multi_4_0000_len_2572_2.
- 1-Pyrroline-5-carboxylate + 2 H2O + NAD+ => L-Glutamate + H+ + NADH in the cytosol. 1-pyrroline-5-carboxylate dehydrogenase (EC 1.2.1.88, 1.5.1.12), encoded by k141_20435_flag_1_multi_2_0000_len_2003_1 or k141_529350_flag_1_multi_4_0000_len_2572_2.
- 1-Pyrroline-5-carboxylate + 2 H+ + NADPH => NADP+ + L-Proline in the cytosol. Pyrroline-5-carboxylate reductase (EC 1.5.1.2), encoded by k141_601560_flag_1_multi_3_0000_len_2731_1.
- H+ + Ornithine => CO2 + Putrescine in the cytosol. Ornithine Decarboxylase (EC 4.1.1.17), encoded by k141_195974_flag_1_multi_4_0000_len_3163_2.
- S-Adenosylmethioninamine + Putrescine => 5-Methylthioadenosine + H+ + Spermidine in the cytosol. Spermidine synthase (EC 2.5.1.16), encoded by k141_359160_flag_1_multi_4_0000_len_1863_1.
- 5-Methylthioadenosine + Phosphate => 5-Methylthio-5-deoxy-D-ribose 1-phosphate + Adenine in the cytosol. 5  methylthioadenosine phosphorylase (EC 2.4.2.28), encoded by k141_166193_flag_1_multi_4_0000_len_3682_4.
- 5-Methylthio-5-deoxy-D-ribose 1-phosphate <=> 5-Methylthio-5-deoxy-D-ribulose 1-phosphate in the cytosol. 5-methylthioribose-1-phosphate isomerase (EC 5.3.1.23), no gene assigned.
- S-Adenosyl-L-methionine + H+ => S-Adenosylmethioninamine + CO2 in the cytosol. Adenosylmethionine decarboxylase (EC 4.1.1.50), encoded by k141_657413_flag_1_multi_3_0000_len_2314_3.
- 2 ATP + L-Glutamine + H2O + Bicarbonate => 2 ADP + Carbamoyl phosphate + L-Glutamate + 2 H+ + Phosphate in the cytosol. Carbamoyl-phosphate synthase (glutamine-hydrolysing) (EC 6.3.5.5), encoded by k141_289410_flag_1_multi_4_0000_len_8091_5 or k141_527405_flag_1_multi_3_0000_len_6750_6 or (k141_289410_flag_1_multi_4_0000_len_8091_5 and k141_527405_flag_1_multi_3_0000_len_6750_6).
- L 1 Pyrroline 3 hydroxy 5 carboxylate + 2 H+ + NADPH <=> Trans 4 Hydroxy L proline + NADP+ in the cytosol. L hydroxyproline reductase  NADP (EC 1.5.1.12, 1.5.1.2), no gene assigned.
- L 1 Pyrroline 3 hydroxy 5 carboxylate + 2 H2O + NAD+ => L erythro 4 Hydroxyglutamate + H+ + NADH in the cytosol. L-1-pyrroline-3-hydroxy-5-carboxylate dehydrogenase (EC 1.2.1.88, 1.5.1.12), no gene assigned.
- 2-Oxoglutarate + L erythro 4 Hydroxyglutamate => 4 Hydroxy 2 oxoglutarate + L-Glutamate in the cytosol. L erythro 4 Hydroxyglutamate2 oxoglutarate aminotransferase (EC 2.6.1.23), encoded by k141_529350_flag_1_multi_4_0000_len_2572_1 or k141_663888_flag_1_multi_4_0000_len_2983_1.
- H2O + NAD+ + Succinic semialdehyde => 2 H+ + NADH + Succinate in the cytosol. Succinate-semialdehyde dehydrogenase (NAD) (EC 1.2.1.16, 1.2.1.24), encoded by k141_243575_flag_1_multi_3_0000_len_5041_4.
- H2O + NADP+ + Succinic semialdehyde => 2 H+ + NADPH + Succinate in the cytosol. Succinate-semialdehyde dehydrogenase (NADP) (EC 1.2.1.16, 1.2.1.79), encoded by k141_243575_flag_1_multi_3_0000_len_5041_4.